A KEGG organism pathway
Organism: Chlamydia muridarum Nigg3 clone G28.38.1 (Prokaryotes > Bacteria > Chlamydiota > Chlamydia)
Derived from the reference map by orthology, which does not show that the pathway is active here.

Reactions:
* L-Glutamine => D-Glucosamine 6-phosphate. L-Glutamine + D-Fructose 6-phosphate <=> L-Glutamate + D-Glucosamine 6-phosphate (R00768, EC 2.6.1.16). Catalysed by glutamine---fructose-6-phosphate transaminase (isomerizing): NC81_01025.
* L-Aspartate <=> Oxaloacetate. L-Aspartate + 2-Oxoglutarate <=> Oxaloacetate + L-Glutamate (R00355, EC 2.6.1.1). Catalysed by aspartate aminotransferase: NC81_00030.

Name of this pathway: Alanine, aspartate and glutamate metabolism - Chlamydia muridarum Nigg3 clone G28.38.1
KEGG pathway cmg00250
Class: Metabolism > Amino acid metabolism
